Cardiolipin Biosynthesis CL(8:0/8:0/i-13:0/i-13:0) (PW352156)

Organism: Homo sapiens
Category: Metabolic

Reactions among these elements
1. Dihydroxyacetone phosphate + NADH => Glycerol 3-phosphate + NAD; catalyst: Glycerol-3-phosphate dehydrogenase [NAD(+)], cytoplasmic (GPD1)
2. Octanoyl-CoA + Glycerol 3-phosphate => Coenzyme A + LysoPA(8:0/0:0); catalyst: Glycerol-3-phosphate acyltransferase (GPAM)
3. LysoPA(8:0/0:0) + Octanoyl-CoA => Coenzyme A + PA(8:0/8:0); catalyst: 1-Acyl-sn-glycerol-3-phosphate acyltransferase epsilon

Proteins
Glycerol-3-phosphate dehydrogenase [NAD(+)], cytoplasmic (GPD1, P21695); 1-Acyl-sn-glycerol-3-phosphate acyltransferase epsilon (AGPAT5, Q9NUQ2); Phosphatidate cytidylyltransferase 2 (CDS2, O95674); CDP-diacylglycerol--glycerol-3-phosphate 3-phosphatidyltransferase, mitochondrial (PGS1, Q32NB8); Phosphatidylglycerophosphatase and protein-tyrosine phosphatase 1 (PTPMT1, Q8WUK0); Cardiolipin synthase (CRLS1, Q9UJA2); Glycerol-3-phosphate acyltransferase

Genes in the diagram
GPAM

Metabolites
CDP-DG(i-13:0/i-13:0); Coenzyme A; Cytidine monophosphate; Cytidine triphosphate; Dihydroxyacetone phosphate; Glycerol 3-phosphate; Hydrogen Ion; LysoPA(8:0/0:0); NAD; NADH; Octanoyl-CoA; PA(8:0/8:0); PG(16:0/16:0); Phosphate; Pyrophosphate; Water

Summary
Cardiolipin (CL) is an important component of the inner mitochondrial membrane where it constitutes about 20% of the total lipid composition. It is essential for the optimal function of numerous enzymes that are involved in mitochondrial energy metabolism (Wikipedia). Cardiolipin biosynthesis occurs mainly in the mitochondria, but there also exists an alternative synthesis route for CDP-diacylglycerol that takes place in the endoplasmic reticulum. This second route may supplement this pathway. All membrane-localized enzymes are coloured dark green in the image. First, dihydroxyacetone phosphate (or glycerone phosphate) from glycolysis is used by the cytosolic enzyme glycerol-3-phosphate dehydrogenase [NAD(+)] to synthesize sn-glycerol 3-phosphate. Second, the mitochondrial outer membrane enzyme glycerol-3-phosphate acyltransferase esterifies an acyl-group to the sn-1 position of sn-glycerol 3-phosphate to form 1-acyl-sn-glycerol 3-phosphate (lysophosphatidic acid or LPA). Third, the enzyme 1-acyl-sn-glycerol-3-phosphate acyltransferase converts LPA into phosphatidic acid (PA or 1,2-diacyl-sn-glycerol 3-phosphate) by esterifying an acyl-group to the sn-2 position of the glycerol backbone. PA is then transferred to the inner mitochondrial membrane to continue cardiolipin synthesis. Fourth, magnesium-dependent phosphatidate cytidylyltransferase catalyzes the conversion of PA into CDP-diacylglycerol. Fifth, CDP-diacylglycerol--glycerol-3-phosphate 3-phosphatidyltransferase synthesizes phosphatidylglycerophosphate (PGP). Sixth, phosphatidylglycerophosphatase and protein-tyrosine phosphatase dephosphorylates PGP to form phosphatidylglycerol (PG). Last, cardiolipin synthase catalyzes the synthesis of cardiolipin by transferring a phosphatidyl group from a second CDP-diacylglycerol to PG. It requires a divalent metal cation cofactor.

References
PMID 16678169, PMID 21173190, PMID 22409430, PMID 16460752